2-hydroxypenta-2,4-dienoate degradation in an organism or community that the file does not name
Subsystem of metaCycRxns (SysBioChalmers/RAVEN), a genome-scale metabolic model of an organism or community that the file does not name. It holds 3 reactions.

1. 2-keto-4-pentenoate (vinylpyruvate)hydratase, EC 4.2.1.80
   (2Z)-2-hydroxypenta-2,4-dienoate + H2O => 4-Hydroxy-2-oxovalerate

2. 4-hydroxy-2-oxopentanoate pyruvate-lyase, EC 4.1.3.39
   4-Hydroxy-2-oxovalerate <=> Acetaldehyde + Pyruvate

3. acetaldehyde:NAD+ oxidoreductase (CoA-acetylating), EC 1.2.1.10
   Acetaldehyde + CoA + NAD <=> Acetyl-CoA + NADH + H+